Inositol phosphate metabolism in Coxiella burnetii CbuK_Q154
Subsystem of 434924.5 (emmamglass/PATHGENN), a genome-scale metabolic model of Coxiella burnetii CbuK_Q154. It holds 4 reactions and 4 genes.
The model file names no subsystems; reactions are grouped by the subsystem or pathway that their identifiers have in BiGG, VMH, KEGG or MetaCyc, so a group may be only a fragment of its pathway.
The model names genes by KEGG entries, such as cbc:CbuK_1576. These are probably homologs, not this organism's own genes.

- scyllo-Inositol + NADP ⇌ 2-Inosose + NADPH + H+ in the cytosol. scyllo-inositol:NADP+ oxidoreductase (EC 1.1.1.-, 1.1.1.371), encoded by cbc:CbuK_1576.
- (+)-chiro-inositol + NAD ⇌ (2R,3R,4S,5S,6R)-2,3,4,5,6-pentahydroxycyclohexanone + NADH + H+ in the cytosol. D-Chiro-Inositol:Nad+ Oxidoreductase (EC 1.1.1.18, 1.1.1.369), encoded by gog:C1280_01150 or lmal:LM596_10890.
- Inositol 1-phosphate + H2O → Phosphate + L-Inositol in the cytosol. 1D-myo-Inositol 1-phosphate phosphohydrolase (EC 3.1.3.25), encoded by cbd:CBUD_1231.
- Inositol 4-phosphate + H2O → Phosphate + L-Inositol in the cytosol. 1D-myo-Inositol 4-phosphate phosphohydrolase (EC 3.1.3.25), encoded by cbd:CBUD_1231.